M_tuberculosis_iNJ661m (ankueken/network_reduction_by_balanced_complexes): Purine synthesis
Organism: Mycobacterium tuberculosis H37Rv
4 reactions and 2 genes.
The model file names no subsystems; reactions are grouped by the subsystem or pathway that their identifiers have in BiGG, VMH, KEGG or MetaCyc, so a group may be only a fragment of its pathway.

- Adenosine + GTP → AMP + GDP + H in the cytoplasm. adenosine kinase, encoded by adoK.
- Adenosine + dGTP → AMP + dGDP + H in the cytoplasm. adenosine kinase, encoded by adoK.
- 5-amino-1-5-phospho-D-ribosyl-imidazole-4-carboxylate + L-Aspartate + ATP → S-2-5-Amino-1-5-phospho-D-ribosyl-imidazole-4-carboxamidosuccinate + ADP + H + Phosphate in the cytoplasm. phosphoribosylaminoimidazolesuccinocarboxamide synthase, encoded by purC.
- S-2-5-Amino-1-5-phospho-D-ribosyl-imidazole-4-carboxamidosuccinate + ADP + H + Phosphate → 5-amino-1-5-phospho-D-ribosyl-imidazole-4-carboxylate + L-Aspartate + ATP in the cytoplasm. phosphoribosylaminoimidazolesuccinocarboxamide synthase, encoded by purC.

Genes: adoK, purC